One subsystem of The Consensus Genome-Scale Metabolic Model of Yeast (hongzhonglu/digital_cell_course), a genome-scale metabolic model of Saccharomyces cerevisiae S288C: 6 reactions and 5 genes.

1. mannose-1-phosphate guanylyltransferase, EC 2.7.7.13
   D-mannose 1-phosphate + GTP + H+ => diphosphate + GDP-alpha-D-mannose  (cytoplasm)
   Genes: PSA1

2. phosphomannomutase, EC 5.4.2.8
   D-mannose 1-phosphate <=> D-mannose 6-phosphate  (cytoplasm)
   Genes: SEC53

3. mannose-6-phosphate isomerase, EC 5.3.1.8
   D-mannose 6-phosphate <=> D-fructose 6-phosphate  (cytoplasm)
   Genes: PMI40
   Note: alternative MetaNetX ID MNXR124423 (PR #220)

4. fructose-1-phosphate kinase
   ATP + D-fructose 1-phosphate => ADP + D-fructose 1,6-bisphosphate + H+  (cytoplasm)

5. ATP:D-fructose-6-phosphate 2-phosphotransferase, EC 2.7.1.105, 3.1.3.46
   ATP + beta-D-Fructose 6-phosphate => ADP + beta-D-fructose 2,6-bisphosphate + H+  (cytoplasm)
   Genes: YLR345W
   Note: added after new annotation (PR #142)

6. fructose-2,6-bisphosphate 2-phosphatase, EC 3.1.3.46
   beta-D-fructose 2,6-bisphosphate + H2O => D-fructose 6-phosphate + phosphate  (cytoplasm)
   Genes: YLR345W or FBP26

Genes: YLR345W, FBP26, PSA1, PMI40, SEC53

Subsystem: Fructose and mannose metabolism